One subsystem of MIT1002_union_SEED_model (C-CoMP-STC/GEM-mit1002), a genome-scale metabolic model of Alteromonas macleodii: 33 reactions and 37 genes.
The model file names no subsystems; reactions are grouped by the subsystem or pathway that their identifiers have in BiGG, VMH, KEGG or MetaCyc, so a group may be only a fragment of its pathway.

1. acetyl CoA L serine O acetyltransferase, EC 2.3.1.30
   Acetyl-CoA + L-Serine -> CoA + O-Acetyl-L-serine  (cytosol_0)
   Genes: MIT1002_01052 or MIT1002_00154 or MIT1002_02805

2. O3 acetyl L serine hydrogen sulfide 2 amino 2 carboxyethyltransferase, EC 2.5.1.47, 2.5.1.65
   H2S + O-Acetyl-L-serine -> Acetate + L-Cysteine  (cytosol_0)
   Genes: MIT1002_02237 or MIT1002_01201

3. O3-Acetyl-L-serine acetate-lyase (adding hydrogen sulfide), EC 2.5.1.47, 2.5.1.48
   H2S2O3 + O-Acetyl-L-serine <-> Acetate + H+ + S-sulfocysteine  (cytosol_0)
   Genes: MIT1002_01201 or MIT1002_02237

4. L Cysteine hydrogen sulfide lyase deaminating pyruvate forming, EC 4.1.99.1, 4.4.1.1, 4.4.1.28
   H2O + L-Cysteine -> NH3 + Pyruvate + H+ + H2S  (cytosol_0)
   Genes: MIT1002_03179 or MIT1002_02156

5. D cysteine sulfide lyase deaminating pyruvate forming, EC 4.4.1.15
   H2O + D-Cysteine <-> NH3 + Pyruvate + H+ + H2S  (cytosol_0)
   Genes: MIT1002_03102

6. 3-Mercaptopyruvate:cyanide sulfurtransferase, EC 2.8.1.2
   Sulfite + Mercaptopyruvate <-> Pyruvate + H2S2O3  (cytosol_0)
   Genes: MIT1002_02146 or MIT1002_01379

7. 3-sulfolactate bisulfite-lyase, EC 4.4.1.24
   3-Sulfolactate <-> Pyruvate + Sulfite  (cytosol_0)
   Genes: MIT1002_01245 or MIT1002_02929

8. L Cystine L Cysteine lyase deaminating, EC 4.4.1.1, 4.4.1.8
   H2O + L-Cystine <-> NH3 + Pyruvate + Thiocysteine  (cytosol_0)
   Genes: MIT1002_02156 or MIT1002_03179

9. O acetyl L homoserine acetate lyase L homocysteine forming
   H2S2O3 + O-Acetyl-L-homoserine + trdrd -> Acetate + H+ + Sulfite + Homocysteine + trdox  (cytosol_0)
   Genes: MIT1002_02266

10. S-Adenosyl-L-methionine:L-homocysteine S-methyltransferase, EC 2.1.1.10
   S-Adenosyl-L-methionine + Homocysteine -> S-Adenosyl-homocysteine + L-Methionine + H+  (cytosol_0)
   Genes: MIT1002_03857 or MIT1002_03772

11. S-Adenosyl-L-homocysteine homocysteinylribohydrolase, EC 3.2.2.9
   H2O + S-Adenosyl-homocysteine <-> Adenine + S-Ribosylhomocysteine  (cytosol_0)
   Genes: MIT1002_03888 or MIT1002_03143

12. Methylthioadenosine methylthioribohydrolase, EC 3.2.2.16, 3.2.2.9
   H2O + 5-Methylthioadenosine <-> Adenine + 5-Methylthio-D-ribose  (cytosol_0)
   Genes: MIT1002_03143 or MIT1002_03888

13. S-Adenosyl-L-homocysteine hydrolase, EC 3.3.1.1
   H2O + S-Adenosyl-homocysteine <-> Homocysteine + Adenosine  (cytosol_0)
   Genes: MIT1002_03274 or MIT1002_02555 or MIT1002_02554

14. 5 Methyltetrahydropteroyltri L glutamate L homocysteine S methyltransferase, EC 2.1.1.14
   Homocysteine + 5-Methyltetrahydropteroyltri-L-glutamate <-> L-Methionine + Tetrahydropteroyltri-L-glutamate  (cytosol_0)
   Genes: MIT1002_02349

15. ATP L methionine S adenosyltransferase, EC 2.5.1.6
   H2O + ATP + L-Methionine -> Phosphate + PPi + S-Adenosyl-L-methionine + H+  (cytosol_0)
   Genes: MIT1002_00860

16. L-methionine:oxidized-thioredoxin S-oxidoreductase, EC 1.8.4.13, 1.8.4.14
   H2O + L-Methionine + trdox <-> L-Methionine S-oxide + trdrd  (cytosol_0)
   Genes: MIT1002_03071 or MIT1002_02022 or MIT1002_03429

17. L methionine methanethiol lyase deaminating2 oxobutanoate forming, EC 4.4.1.11
   H2O + L-Methionine <-> NH3 + 2-Oxobutyrate + MTTL  (cytosol_0)
   Genes: MIT1002_03102 or MIT1002_02266

18. 5-Methyltetrahydrofolate:L-homocysteine S-methyltransferase, EC 2.1.1.13
   Homocysteine + 5-Methyltetrahydrofolate <-> L-Methionine + Tetrahydrofolate  (cytosol_0)
   Genes: MIT1002_01114 or MIT1002_01113

19. O phospho L serine hydrogen sulfide 2 amino 2 carboxyethyltransferase, EC 2.5.1.65
   H+ + H2S + phosphoserine -> Phosphate + L-Cysteine  (cytosol_0)
   Genes: MIT1002_02237

20. L-Cysteine:2-oxoglutarate aminotransferase, EC 2.6.1.1, 2.6.1.3
   2-Oxoglutarate + L-Cysteine <-> L-Glutamate + Mercaptopyruvate  (cytosol_0)
   Genes: MIT1002_02269

21. 3-Sulfino-L-alanine:2-oxoglutarate aminotransferase, EC 2.6.1.1
   2-Oxoglutarate + 3-Sulfinoalanine <-> L-Glutamate + 3-Sulfinopyruvate  (cytosol_0)
   Genes: MIT1002_02269

22. L-Cysteate:2-oxoglutarate aminotransferase, EC 2.6.1.1
   2-Oxoglutarate + L-Cysteate <-> L-Glutamate + 3-Sulfopyruvate  (cytosol_0)
   Genes: MIT1002_02269

23. 2 hydroxyacid NAD plus oxidoreductase, EC 1.1.1.272, 1.1.1.337
   NAD + (2R)-3-Sulfolactate <-> NADH + H+ + 3-Sulfopyruvate  (cytosol_0)
   Genes: MIT1002_03492

24. 3-Mercaptolactate:NAD+ oxidoreductase, EC 1.1.1.27
   NAD + 3-Mercaptolactate <-> NADH + H+ + Mercaptopyruvate  (cytosol_0)
   Genes: MIT1002_03723 or MIT1002_03297 or MIT1002_03330

25. L-Cysteine:2-oxoglutarate aminotransferase, EC 2.6.1.1
   2-Oxoglutarate + L-Cysteine <-> Mercaptopyruvate + 2-Aminoglutaric acid  (cytosol_0)
   Genes: MIT1002_02269

26. L-cysteine:2-oxoglutarate aminotransferase, EC 2.6.1.1
   2-Oxoglutarate + L-Cysteine <-> D-Glutamate + Mercaptopyruvate  (cytosol_0)
   Genes: MIT1002_02269

27. Glutathione L cystine oxidoreductase, EC 1.8.4.4
   2 GSH + L-Cystine <-> 2 L-Cysteine + Oxidized glutathione  (cytosol_0)
   Genes: MIT1002_03378

28. O acetyl L homoserine hydrogen sulfide S 3 amino 3 carboxypropyltransferase, EC 2.5.1.49, 4.2.99.10
   H2S + O-Acetyl-L-homoserine -> Acetate + Homocysteine  (cytosol_0)
   Genes: MIT1002_02266

29. Acetyl-CoA:L-homoserine O-acetyltransferase, EC 2.3.1.31
   Acetyl-CoA + L-Homoserine -> CoA + O-Acetyl-L-homoserine  (cytosol_0)
   Genes: MIT1002_01112 or MIT1002_01450

30. L-Serine hydro-lyase (deaminating), EC 4.3.1.17
   L-Serine <-> H2O + Dehydroalanine  (cytosol_0)
   Genes: MIT1002_02006

31. Succinyl-CoA:L-homoserine O-succinyltransferase, EC 2.3.1.46
   Succinyl-CoA + L-Homoserine -> CoA + O-Succinyl-L-homoserine  (cytosol_0)
   Genes: MIT1002_01450 or MIT1002_01112

32. L cystathionine L homocysteine lyase deaminating pyruvate forming, EC 4.4.1.8
   H2O + (2R)-2-azaniumyl-4-{[(2R)-2-azaniumyl-2-carboxylatoethyl]sulfanyl}butanoate -> NH3 + Pyruvate + Homocysteine  (cytosol_0)
   Genes: MIT1002_03179 or MIT1002_02156

33. L cysteine glutathione NADP plus oxidoreductase disulfide forming, EC 1.8.1.10, 1.8.1.9
   NADPH + H+ + S-Glutathionyl-L-cysteine -> NADP + GSH + L-Cysteine  (cytosol_0)
   Genes: MIT1002_01838

Genes: MIT1002_01052, MIT1002_00154, MIT1002_02805, MIT1002_03143, MIT1002_03888, MIT1002_03857, MIT1002_03772, MIT1002_02237, MIT1002_01201, MIT1002_02269, MIT1002_02266, MIT1002_02349, MIT1002_03179, MIT1002_02156, MIT1002_03102, MIT1002_00860, MIT1002_02146, MIT1002_01379, MIT1002_03071, MIT1002_02022, MIT1002_03429, MIT1002_01112, MIT1002_01450, MIT1002_03723, MIT1002_03297, MIT1002_03330, MIT1002_01245, MIT1002_02929, MIT1002_03378, MIT1002_01114, MIT1002_01113, MIT1002_02006, MIT1002_03274, MIT1002_02555, MIT1002_02554, MIT1002_03492, MIT1002_01838

Subsystem: Cysteine and methionine metabolism